Lipopolysaccharide biosynthesis - Hyphomicrobium sp. 1Nfss2.1
KEGG pathway hyph00540
Organism: Hyphomicrobium sp. 1Nfss2.1 (Prokaryotes > Bacteria > Alphaproteobacteria > Hyphomicrobium)
Derived from the reference map by orthology, which does not show that the pathway is active here.
Only part of this genome's gene assignments is listed here.
Class: Metabolism > Glycan biosynthesis and metabolism

KDO2-lipid A biosynthesis, Raetz pathway, LpxL-LpxM type (module M00060, partly present):
Step 1: UDP-N-acetyl-alpha-D-glucosamine => UDP-3-O-(3-hydroxytetradecanoyl)-N-acetylglucosamine. (3R)-3-Hydroxytetradecanoyl-[acyl-carrier protein] + UDP-N-acetyl-alpha-D-glucosamine <=> Acyl-carrier protein + UDP-3-O-(3-hydroxytetradecanoyl)-N-acetylglucosamine (R04567, EC 2.3.1.129). Catalysed by UDP-N-acetylglucosamine acyltransferase: lpxA (HNF_0787).
Step 2: UDP-3-O-(3-hydroxytetradecanoyl)-N-acetylglucosamine => UDP-3-O-(3-hydroxytetradecanoyl)-D-glucosamine. UDP-3-O-(3-hydroxytetradecanoyl)-N-acetylglucosamine + H2O <=> UDP-3-O-(3-hydroxytetradecanoyl)-D-glucosamine + Acetate (R04587, EC 3.5.1.108). Catalysed by UDP-3-O-[3-hydroxymyristoyl] N-acetylglucosamine deacetylase: lpxC (HNF_1701).
Step 3: UDP-3-O-(3-hydroxytetradecanoyl)-D-glucosamine => UDP-2,3-bis(3-hydroxytetradecanoyl)glucosamine. Reaction R04550.
Step 4: UDP-2,3-bis(3-hydroxytetradecanoyl)glucosamine => Lipid X. Reaction R04549.
Step 5: UDP-2,3-bis(3-hydroxytetradecanoyl)glucosamine + Lipid X => Lipid A disaccharide. UDP-2,3-bis(3-hydroxytetradecanoyl)glucosamine + Lipid X <=> UDP + Lipid A disaccharide (R04606, EC 2.4.1.182). Catalysed by lipid-A-disaccharide synthase: lpxB (HNF_0785).
Step 6: Lipid A disaccharide => 2,3,2'3'-Tetrakis(3-hydroxytetradecanoyl)-D-glucosaminyl-1,6-beta-D-glucosamine 1,4'-bisphosphate. ATP + Lipid A disaccharide <=> ADP + 2,3,2'3'-Tetrakis(3-hydroxytetradecanoyl)-D-glucosaminyl-1,6-beta-D-glucosamine 1,4'-bisphosphate (R04657, EC 2.7.1.130). Catalysed by tetraacyldisaccharide 4'-kinase: lpxK (HNF_1658).
Step 7: 2,3,2'3'-Tetrakis(3-hydroxytetradecanoyl)-D-glucosaminyl-1,6-beta-D-glucosamine 1,4'-bisphosphate => 3-Deoxy-D-manno-octulosonyl-lipid IV(A). 2,3,2'3'-Tetrakis(3-hydroxytetradecanoyl)-D-glucosaminyl-1,6-beta-D-glucosamine 1,4'-bisphosphate + CMP-3-deoxy-D-manno-octulosonate <=> 3-Deoxy-D-manno-octulosonyl-lipid IV(A) + CMP (R04658, EC 2.4.99.12). Catalysed by 3-deoxy-D-manno-octulosonic-acid transferase: HNF_1657.
Step 8: 3-Deoxy-D-manno-octulosonyl-lipid IV(A) => KDO2-lipid IVA. 3-Deoxy-D-manno-octulosonyl-lipid IV(A) + CMP-3-deoxy-D-manno-octulosonate <=> KDO2-lipid IVA + CMP (R05074, EC 2.4.99.13). Catalysed by 3-deoxy-D-manno-octulosonic-acid transferase: HNF_1657.
Step 9: KDO2-lipid IVA => Lauroyl-KDO2-lipid IV(A). Reaction R05146.
Step 10: Lauroyl-KDO2-lipid IV(A) => KDO2-lipid A. Reaction R05075.

Further reactions:
- Lipid IVB => Deacyl-lipid IVB. Lipid IVB + H2O <=> Deacyl-lipid IVB + (R)-3-Hydroxymyristic acid (R12198, EC 3.1.1.-). Catalysed by lipid A 3-O-deacylase: HNF_1821.
- 2,3,2'3'-Tetrakis(3-hydroxytetradecanoyl)-D-glucosaminyl-1,6-beta-D-glucosamine 1,4'-bisphosphate => Deacyl-lipid IVA. 2,3,2'3'-Tetrakis(3-hydroxytetradecanoyl)-D-glucosaminyl-1,6-beta-D-glucosamine 1,4'-bisphosphate + H2O <=> Deacyl-lipid IVA + (R)-3-Hydroxymyristic acid (R12199, EC 3.1.1.-). Catalysed by lipid A 3-O-deacylase: HNF_1821.
- 3-Deoxy-D-manno-octulosonyl-lipid IV(A) + CMP-3-deoxy-D-manno-octulosonate <=> Di[3-deoxy-D-manno-octulosonyl]-lipid IV(A) + CMP (R06285, EC 2.4.99.13). Catalysed by 3-deoxy-D-manno-octulosonic-acid transferase: HNF_1657.
